One subsystem of Model Exported from COBRA Toolbox (emilpaulitz/PCM), a genome-scale metabolic model of an organism or community that the file does not name: 6 reactions and 1 gene.

reaction | equation | compartment | EC | gene rule | PMID
UTP:alpha-D-galactose-1-phosphate uridylyltransferase | Uridine triphosphate + alpha-D-Galactose 1-phosphate + 0.446751 prot_standard → Diphosphate, Pyrophosphate + UDP-alpha-D-galactose + H+, proton | chloroplast | 2.7.7.10, 2.7.7.64 | - | -
UTP:alpha-D-galactose-1-phosphate uridylyltransferase (reversible) | Diphosphate, Pyrophosphate + UDP-alpha-D-galactose + H+, proton + 0.446751 prot_standard → Uridine triphosphate + alpha-D-Galactose 1-phosphate | chloroplast | 2.7.7.10, 2.7.7.64 | - | -
ATP:alpha-D-galactose 1-phosphotransferase (reversible) | Adenosine 5-diphosphate + alpha-D-Galactose 1-phosphate + 0.446751 prot_standard → Adenosine 5-triphosphate + H+, proton + alpha-D-Galactose | chloroplast | 2.7.1.6 | - | -
ATP:alpha-D-galactose 1-phosphotransferase | Adenosine 5-triphosphate + H+, proton + alpha-D-Galactose + 0.446751 prot_standard → Adenosine 5-diphosphate + alpha-D-Galactose 1-phosphate | chloroplast | 2.7.1.6 | - | -
UDPG epimerase (reversible) | UDP-alpha-D-galactose + 0.188349 prot_G00584 → UDP-Glucose | chloroplast | 5.1.3.2 | ATTaz_0_2G37940 | -
UDPG epimerase | UDP-Glucose + 0.188349 prot_G00584 → UDP-alpha-D-galactose | chloroplast | 5.1.3.2 | ATTaz_0_2G37940 | -

Subsystem: MetaCyc:D-galactose detoxification